Chlorocyclohexane and chlorobenzene degradation - Alteromonas sp. BL110
KEGG pathway alta00361
Organism: Alteromonas sp. BL110 (Prokaryotes > Bacteria > other Gammaproteobacteria > Alteromonas)
The steps and any description are KEGG's general ones. This genome's genes are matched to them by orthology.
Only part of this genome's gene assignments is listed here.
Class: Metabolism > Xenobiotics biodegradation and metabolism

Reactions:
2,5-Dichloro-carboxymethylenebut-2-en-4-olide => 2,5-Dichloro-4-oxohex-2-enedioate. 2,5-Dichloro-carboxymethylenebut-2-en-4-olide + H2O <=> 2,5-Dichloro-4-oxohex-2-enedioate (R06835, EC 3.1.1.45). Catalysed by carboxymethylenebutenolidase: D1814_13245.
cis-2-Chloro-4-carboxymethylenebut-2-en-1,4-olide => 2-Chloromaleylacetate. cis-2-Chloro-4-carboxymethylenebut-2-en-1,4-olide + H2O <=> 2-Chloromaleylacetate (R05511, EC 3.1.1.45). Catalysed by carboxymethylenebutenolidase: D1814_13245.
trans-4-Carboxymethylenebut-2-en-4-olide => 2-Maleylacetate. trans-4-Carboxymethylenebut-2-en-4-olide + H2O <=> 2-Maleylacetate (R06838, EC 3.1.1.45). Catalysed by carboxymethylenebutenolidase: D1814_13245.
cis-4-Carboxymethylenebut-2-en-4-olide => 2-Maleylacetate. cis-4-Carboxymethylenebut-2-en-4-olide + H2O <=> 2-Maleylacetate (R03893, EC 3.1.1.45). Catalysed by carboxymethylenebutenolidase: D1814_13245.
Protoanemonin => cis-Acetylacrylate. Protoanemonin + H2O <=> cis-Acetylacrylate (R05510, EC 3.1.1.45). Catalysed by carboxymethylenebutenolidase: D1814_13245.
2,3,5-Trichlorodienelactone => 2,3,5-Trichloromaleylacetate. 2,3,5-Trichlorodienelactone + H2O <=> 2,3,5-Trichloromaleylacetate (R09136, EC 3.1.1.45). Catalysed by carboxymethylenebutenolidase: D1814_13245.
